Fluorobenzoate degradation - Bradyrhizobium brasilense 5G1B
KEGG pathway baut00364
Organism: Bradyrhizobium brasilense 5G1B (Prokaryotes > Bacteria > Alphaproteobacteria > Bradyrhizobium)
Projected from a reference pathway through KEGG orthologs, so not all of it need apply to this organism.
Class: Metabolism > Xenobiotics biodegradation and metabolism

[Reactions]
2-Bromomaleylacetate => 2-Maleylacetate. 2-Bromomaleylacetate + NADH + H+ <=> 2-Maleylacetate + NAD+ + Bromide (R07781, EC 1.3.1.32). Catalysed by maleylacetate reductase: QA635_03210, QA635_11340.
Bromoxynil => 3,5-Dibromo-4-hydroxybenzamide. Bromoxynil + H2O <=> 3,5-Dibromo-4-hydroxybenzamide (R07780, EC 4.2.1.84). Catalysed by nitrile hydratase subunit alpha: nthA (QA635_21890), nthA (QA635_35285); nitrile hydratase subunit beta: nthB (QA635_21885), nthB (QA635_35280).
2-Fluorobenzoate => 2-Fluorocyclohexadiene-cis,cis-1,2-diol-1-carboxylate. 2-Fluorobenzoate + NADH + H+ + Oxygen <=> 2-Fluorocyclohexadiene-cis,cis-1,2-diol-1-carboxylate + NAD+ (R08100, EC 1.14.12.10). Catalysed by benzoate/toluate 1,2-dioxygenase subunit alpha: QA635_12140; benzoate/toluate 1,2-dioxygenase subunit beta: QA635_12135.
2-Fluorobenzoate => 6-Fluorocyclohexadiene-cis,cis-1,2-diol-1-carboxylate. 2-Fluorobenzoate + NADH + H+ + Oxygen <=> 6-Fluorocyclohexadiene-cis,cis-1,2-diol-1-carboxylate + NAD+ (R08101, EC 1.14.12.10). Catalysed by benzoate/toluate 1,2-dioxygenase subunit alpha: QA635_12140; benzoate/toluate 1,2-dioxygenase subunit beta: QA635_12135.
3-Fluorocatechol => 2-Fluoro-cis,cis-muconate. 3-Fluorocatechol + Oxygen <=> 2-Fluoro-cis,cis-muconate (R08114, EC 1.13.11.1). Catalysed by catechol 1,2-dioxygenase: QA635_26015.
4-Fluorocatechol => 3-Fluoro-cis,cis-muconate. 4-Fluorocatechol + Oxygen <=> 3-Fluoro-cis,cis-muconate (R08115, EC 1.13.11.1). Catalysed by catechol 1,2-dioxygenase: QA635_26015.
3-Fluoro-cis,cis-muconate <=> 4-Fluoromuconolactone (R08116, EC 5.5.1.1). Catalysed by muconate cycloisomerase: QA635_26020.
3-Fluorobenzoate => 3-Fluorocyclohexadiene-cis,cis-1,2-diol-1-carboxylate. 3-Fluorobenzoate + NADH + Oxygen + H+ <=> 3-Fluorocyclohexadiene-cis,cis-1,2-diol-1-carboxylate + NAD+ (R08108, EC 1.14.12.10). Catalysed by benzoate/toluate 1,2-dioxygenase subunit alpha: QA635_12140; benzoate/toluate 1,2-dioxygenase subunit beta: QA635_12135.
3-Fluorobenzoate => 5-Fluorocyclohexadiene-cis,cis-1,2-diol-1-carboxylate. 3-Fluorobenzoate + NADH + H+ + Oxygen <=> 5-Fluorocyclohexadiene-cis,cis-1,2-diol-1-carboxylate + NAD+ (R08109, EC 1.14.12.10). Catalysed by benzoate/toluate 1,2-dioxygenase subunit alpha: QA635_12140; benzoate/toluate 1,2-dioxygenase subunit beta: QA635_12135.
4-Fluorobenzoate => 4-Fluorocyclohexadiene-cis,cis-1,2-diol-1-carboxylate. 4-Fluorobenzoate + NADH + H+ + Oxygen <=> 4-Fluorocyclohexadiene-cis,cis-1,2-diol-1-carboxylate + NAD+ (R08110, EC 1.14.12.10). Catalysed by benzoate/toluate 1,2-dioxygenase subunit alpha: QA635_12140; benzoate/toluate 1,2-dioxygenase subunit beta: QA635_12135.
